A KEGG organism pathway
Organism: Thioalkalivibrio paradoxus (Prokaryotes > Bacteria > other Gammaproteobacteria > Thioalkalivibrio) (part 3 of 7)
Genes are placed on KEGG's reference pathway by orthology. The organism may not use every step.

[Reaction sequence 27]
5. ADP-D-glycero-beta-D-manno-heptose <=> ADP-L-glycero-beta-D-manno-heptose (R05176, EC 5.1.3.20). Catalysed by ADP-L-glycero-D-manno-heptose 6-epimerase: rfaD (THITH_02435).

[Reaction sequence 28]
1. beta-D-Glucose 6-phosphate <=> D-Glucono-1,5-lactone 6-phosphate. beta-D-Glucose 6-phosphate + NADP+ <=> D-Glucono-1,5-lactone 6-phosphate + NADPH + H+ (R02736, EC 1.1.1.363, 1.1.1.49). Catalysed by glucose-6-phosphate 1-dehydrogenase: THITH_13685. Alternatively: beta-D-Glucose 6-phosphate + NAD+ <=> D-Glucono-1,5-lactone 6-phosphate + NADH + H+ (R10907, EC 1.1.1.363). Catalysed by glucose-6-phosphate 1-dehydrogenase: THITH_13685.
2. D-Glucono-1,5-lactone 6-phosphate <=> 6-Phospho-D-gluconate. D-Glucono-1,5-lactone 6-phosphate + H2O <=> 6-Phospho-D-gluconate (R02035, EC 3.1.1.31). Catalysed by 6-phosphogluconolactonase: THITH_13690.
3. 6-Phospho-D-gluconate <=> D-Ribulose 5-phosphate. 6-Phospho-D-gluconate + NADP+ <=> D-Ribulose 5-phosphate + CO2 + NADPH + H+ (R01528, EC 1.1.1.44). Catalysed by 6-phosphogluconate dehydrogenase: THITH_13680. Alternatively: 6-Phospho-D-gluconate + NAD+ <=> D-Ribulose 5-phosphate + CO2 + NADH + H+ (R10221, EC 1.1.1.343). Catalysed by 6-phosphogluconate dehydrogenase: THITH_13680.

[Reaction sequence 29]
1. L-Aspartate <=> Iminoaspartate. L-Aspartate + Oxygen <=> Iminoaspartate + Hydrogen peroxide (R00481, EC 1.4.3.16). Catalysed by L-aspartate oxidase: THITH_12185.
2. Iminoaspartate <=> Quinolinate. Quinolinate + 2 H2O + Orthophosphate <=> Iminoaspartate + Glycerone phosphate (R04292, EC 2.5.1.72). Catalysed by quinolinate synthase: THITH_02315.
3. Quinolinate <=> Nicotinate D-ribonucleotide. Nicotinate D-ribonucleotide + Diphosphate + CO2 <=> Quinolinate + 5-Phospho-alpha-D-ribose 1-diphosphate (R03348, EC 2.4.2.19). Catalysed by nicotinate-nucleotide pyrophosphorylase (carboxylating): THITH_04520.
4. Nicotinate D-ribonucleotide <=> Deamino-NAD+. ATP + Nicotinate D-ribonucleotide <=> Diphosphate + Deamino-NAD+ (R03005, EC 2.7.7.18). Catalysed by nicotinate-nucleotide adenylyltransferase: THITH_14040.
5. Deamino-NAD+ <=> NAD+. ATP + Deamino-NAD+ + L-Glutamine + H2O <=> AMP + Diphosphate + NAD+ + L-Glutamate (R00257, EC 6.3.5.1). Catalysed by NAD+ synthase (glutamine-hydrolysing): THITH_13995.

[Reaction sequence 30]
1. Pantothenate <=> D-4'-Phosphopantothenate. ATP + Pantothenate <=> ADP + D-4'-Phosphopantothenate (R03018, EC 2.7.1.33). Catalysed by type III pantothenate kinase: THITH_06710.
2. D-4'-Phosphopantothenate <=> (R)-4'-Phosphopantothenoyl-L-cysteine. CTP + D-4'-Phosphopantothenate + L-Cysteine <=> CMP + Diphosphate + (R)-4'-Phosphopantothenoyl-L-cysteine (R04231, EC 6.3.2.5). Catalysed by phosphopantothenoylcysteine decarboxylase / phosphopantothenate---cysteine ligase: THITH_15675.
3. (R)-4'-Phosphopantothenoyl-L-cysteine <=> Pantetheine 4'-phosphate. (R)-4'-Phosphopantothenoyl-L-cysteine <=> Pantetheine 4'-phosphate + CO2 (R03269, EC 4.1.1.36). Catalysed by phosphopantothenoylcysteine decarboxylase / phosphopantothenate---cysteine ligase: THITH_15675.
4. Pantetheine 4'-phosphate <=> Dephospho-CoA. ATP + Pantetheine 4'-phosphate <=> Diphosphate + Dephospho-CoA (R03035, EC 2.7.7.3). Catalysed by pantetheine-phosphate adenylyltransferase: THITH_17340.
5. Dephospho-CoA <=> CoA. ATP + Dephospho-CoA <=> ADP + CoA (R00130, EC 2.7.1.24). Catalysed by dephospho-CoA kinase: THITH_14400.

[Reaction sequence 31]
1. GTP <=> (8S)-3',8-Cyclo-7,8-dihydroguanosine 5'-triphosphate. GTP + S-Adenosyl-L-methionine + Reduced acceptor <=> (8S)-3',8-Cyclo-7,8-dihydroguanosine 5'-triphosphate + 5'-Deoxyadenosine + L-Methionine + Acceptor (R09394, EC 4.1.99.22). Catalysed by GTP 3',8-cyclase: THITH_01340, THITH_02070.
2. (8S)-3',8-Cyclo-7,8-dihydroguanosine 5'-triphosphate <=> Precursor Z. (8S)-3',8-Cyclo-7,8-dihydroguanosine 5'-triphosphate + H2O <=> Precursor Z + Diphosphate (R11372, EC 4.6.1.17). Catalysed by cyclic pyranopterin monophosphate synthase: moaC (THITH_01500).
3. Precursor Z <=> Molybdopterin. Precursor Z + 2 Thiocarboxy-[sulfur-carrier protein] <=> Molybdopterin + 2 Sulfur-carrier protein (R09395, EC 2.8.1.12). Catalysed by molybdopterin synthase catalytic subunit: THITH_01490.
4. Molybdopterin <=> Adenylated molybdopterin. ATP + Molybdopterin <=> Diphosphate + Adenylated molybdopterin (R09726, EC 2.7.7.75). Catalysed by molybdopterin adenylyltransferase: THITH_12290.
5. Adenylated molybdopterin <=> Molybdoenzyme molybdenum cofactor. Adenylated molybdopterin + Molybdate <=> Molybdoenzyme molybdenum cofactor + AMP + H2O (R09735, EC 2.10.1.1). Catalysed by molybdopterin molybdotransferase: THITH_02085, THITH_13525.

[Reaction sequence 32]
1. UDP-N-acetyl-alpha-D-glucosamine <=> UDP-N-acetyl-2-amino-2-deoxy-D-glucuronate. UDP-N-acetyl-alpha-D-glucosamine + 2 NAD+ + H2O <=> UDP-N-acetyl-2-amino-2-deoxy-D-glucuronate + 2 NADH + 2 H+ (R00421, EC 1.1.1.136). Catalysed by UDP-N-acetyl-D-glucosamine/UDP-N-acetyl-D-galactosamine dehydrogenase: THITH_05745, THITH_07320.
2. UDP-N-acetyl-2-amino-2-deoxy-D-glucuronate <=> UDP-2-acetamido-2-deoxy-alpha-D-ribo-hex-3-uluronate. UDP-N-acetyl-2-amino-2-deoxy-D-glucuronate + NAD+ <=> UDP-2-acetamido-2-deoxy-alpha-D-ribo-hex-3-uluronate + NADH + H+ (R10140, EC 1.1.1.335). Catalysed by UDP-N-acetyl-2-amino-2-deoxyglucuronate dehydrogenase: THITH_05750.
3. UDP-2-acetamido-2-deoxy-alpha-D-ribo-hex-3-uluronate <=> UDP-2-acetamido-3-amino-2,3-dideoxy-alpha-D-glucuronate. UDP-2-acetamido-2-deoxy-alpha-D-ribo-hex-3-uluronate + L-Glutamate <=> UDP-2-acetamido-3-amino-2,3-dideoxy-alpha-D-glucuronate + 2-Oxoglutarate (R10141, EC 2.6.1.98). Catalysed by UDP-2-acetamido-2-deoxy-ribo-hexuluronate aminotransferase: THITH_05770.
4. UDP-2-acetamido-3-amino-2,3-dideoxy-alpha-D-glucuronate <=> UDP-2,3-diacetamido-2,3-dideoxy-alpha-D-glucuronate. Acetyl-CoA + UDP-2-acetamido-3-amino-2,3-dideoxy-alpha-D-glucuronate <=> CoA + UDP-2,3-diacetamido-2,3-dideoxy-alpha-D-glucuronate (R10100, EC 2.3.1.201). Catalysed by UDP-2-acetamido-3-amino-2,3-dideoxy-glucuronate N-acetyltransferase: THITH_05760.
5. UDP-2,3-diacetamido-2,3-dideoxy-alpha-D-glucuronate <=> UDP-2,3-diacetamido-2,3-dideoxy-alpha-D-mannuronate (R09600, EC 5.1.3.23). Catalysed by UDP-GlcNAc3NAcA epimerase: THITH_05805.

[Reaction sequence 33]
1. IMP <=> N6-(1,2-Dicarboxyethyl)-AMP. GTP + IMP + L-Aspartate <=> GDP + Orthophosphate + N6-(1,2-Dicarboxyethyl)-AMP (R01135, EC 6.3.4.4). Catalysed by adenylosuccinate synthase: THITH_03520.
2. N6-(1,2-Dicarboxyethyl)-AMP <=> AMP. N6-(1,2-Dicarboxyethyl)-AMP <=> Fumarate + AMP (R01083, EC 4.3.2.2). Catalysed by adenylosuccinate lyase: THITH_08815.
3. AMP <=> ADP. ATP + AMP <=> 2 ADP (R00127, EC 2.7.4.3). Catalysed by adenylate kinase: THITH_01350.
4. ADP <=> ATP. ATP + NDP <=> ADP + Nucleoside triphosphate (R00331, EC 2.7.4.6). Catalysed by nucleoside-diphosphate kinase: THITH_11925.

[Reaction sequence 34]
1. D-Ribulose 5-phosphate <=> D-Arabinose 5-phosphate. D-Arabinose 5-phosphate <=> D-Ribulose 5-phosphate (R01530, EC 5.3.1.13). Catalysed by arabinose-5-phosphate isomerase: THITH_14635.
2. D-Arabinose 5-phosphate <=> 3-Deoxy-D-manno-octulosonate 8-phosphate. 3-Deoxy-D-manno-octulosonate 8-phosphate + Orthophosphate <=> Phosphoenolpyruvate + D-Arabinose 5-phosphate + H2O (R03254, EC 2.5.1.55). Catalysed by 2-dehydro-3-deoxyphosphooctonate aldolase (KDO 8-P synthase): THITH_07080.
3. 3-Deoxy-D-manno-octulosonate 8-phosphate <=> 3-Deoxy-D-manno-octulosonate. 3-Deoxy-D-manno-octulosonate 8-phosphate + H2O <=> 3-Deoxy-D-manno-octulosonate + Orthophosphate (R03350, EC 3.1.3.45). Catalysed by 3-deoxy-D-manno-octulosonate 8-phosphate phosphatase (KDO 8-P phosphatase): THITH_14640.
4. 3-Deoxy-D-manno-octulosonate <=> CMP-3-deoxy-D-manno-octulosonate. CTP + 3-Deoxy-D-manno-octulosonate <=> Diphosphate + CMP-3-deoxy-D-manno-octulosonate (R03351, EC 2.7.7.38). Catalysed by 3-deoxy-manno-octulosonate cytidylyltransferase (CMP-KDO synthetase): THITH_12065.

[Reaction sequence 35]
1. Glycine + Lipoylprotein <=> [Protein]-S8-aminomethyldihydrolipoyllysine + CO2 (R03425, EC 1.4.4.2). Catalysed by glycine cleavage system P protein (glycine dehydrogenase) subunit 1: THITH_11400; glycine cleavage system P protein (glycine dehydrogenase) subunit 2: THITH_11395.
2. [Protein]-S8-aminomethyldihydrolipoyllysine + Tetrahydrofolate <=> Dihydrolipoylprotein + 5,10-Methylenetetrahydrofolate + Ammonia (R04125, EC 2.1.2.10). Catalysed by glycine cleavage system T protein (aminomethyltransferase): gcvT (THITH_11410).
3. Dihydrolipoylprotein <=> Lipoylprotein. Dihydrolipoylprotein + NAD+ <=> Lipoylprotein + NADH + H+ (R03815, EC 1.8.1.4). Catalysed by dihydrolipoyl dehydrogenase: THITH_14740.
4. From the substrate of step 2: Glycine + Tetrahydrofolate <=> Ammonia + 5,10-Methylenetetrahydrofolate. Glycine + Tetrahydrofolate + NAD+ <=> 5,10-Methylenetetrahydrofolate + Ammonia + CO2 + NADH + H+ (R01221, EC 1.4.1.27). Catalysed by glycine cleavage system P protein (glycine dehydrogenase) subunit 1: THITH_11400; glycine cleavage system P protein (glycine dehydrogenase) subunit 2: THITH_11395; dihydrolipoyl dehydrogenase: THITH_14740; glycine cleavage system T protein (aminomethyltransferase): gcvT; glycine cleavage system H protein: THITH_03595, THITH_11405.

[Reaction sequence 36]
1. 3-Methyl-2-oxobutanoic acid + Acetyl-CoA <=> alpha-Isopropylmalate. alpha-Isopropylmalate + CoA <=> Acetyl-CoA + 3-Methyl-2-oxobutanoic acid + H2O (R01213, EC 2.3.3.13). Catalysed by 2-isopropylmalate synthase: THITH_03650, THITH_10805.
2. alpha-Isopropylmalate => (2R,3S)-3-Isopropylmalate. alpha-Isopropylmalate <=> 2-Isopropylmaleate + H2O (R03968, EC 4.2.1.33). Catalysed by 3-isopropylmalate/(R)-2-methylmalate dehydratase large subunit: THITH_10800; 3-isopropylmalate/(R)-2-methylmalate dehydratase small subunit: THITH_10795. Then: (2R,3S)-3-Isopropylmalate <=> 2-Isopropylmaleate + H2O (R04001, EC 4.2.1.33). Catalysed by 3-isopropylmalate/(R)-2-methylmalate dehydratase large subunit: THITH_10800; 3-isopropylmalate/(R)-2-methylmalate dehydratase small subunit: THITH_10795.
3. (2R,3S)-3-Isopropylmalate <=> 4-Methyl-2-oxopentanoate. (2R,3S)-3-Isopropylmalate + NAD+ <=> (2S)-2-Isopropyl-3-oxosuccinate + NADH + H+ (R04426, EC 1.1.1.85). Catalysed by 3-isopropylmalate dehydrogenase: THITH_09495, THITH_10790. Then: 4-Methyl-2-oxopentanoate + CO2 <=> (2S)-2-Isopropyl-3-oxosuccinate (R01652). Non-enzymatic.

[Reaction sequence 37 (genes listed for only part of it)]
1. Acetyl-CoA <=> Malonyl-CoA. ATP + Acetyl-CoA + HCO3- <=> ADP + Orthophosphate + Malonyl-CoA (R00742, EC 6.4.1.2). Catalysed by acetyl-CoA carboxylase, biotin carboxylase subunit: THITH_15325; acetyl-CoA carboxylase carboxyl transferase subunit alpha: THITH_07065; acetyl-CoA carboxylase carboxyl transferase subunit beta: THITH_10750; acetyl-CoA carboxylase biotin carboxyl carrier protein: THITH_15320.
2. Malonyl-CoA <=> Malonyl-[acyl-carrier protein]. Malonyl-CoA + Acyl-carrier protein <=> CoA + Malonyl-[acyl-carrier protein] (R01626, EC 2.3.1.39). Catalysed by [acyl-carrier-protein] S-malonyltransferase: THITH_08750.
3. From the substrate of step 1: Acetyl-CoA <=> Acetyl-[acyl-carrier protein]. Reaction R01624. No gene is listed for this step.
4. Acetyl-[acyl-carrier protein] + Malonyl-[acyl-carrier protein] <=> Acetoacetyl-[acp]. Reaction R04355 (THITH_08735), as in step 1 of reaction sequence 1.
Alternative to steps 3-4: Acetyl-CoA + Malonyl-[acyl-carrier protein] <=> Acetoacetyl-[acp]. Acetyl-CoA + Malonyl-[acyl-carrier protein] <=> Acetoacetyl-[acp] + CoA + CO2 (R10707, EC 2.3.1.180). Catalysed by 3-oxoacyl-[acyl-carrier-protein] synthase III: THITH_07685.

[Reaction sequence 38]
1. Sulfate <=> Adenylyl sulfate. ATP + Sulfate <=> Diphosphate + Adenylyl sulfate (R00529, EC 2.7.7.4). Catalysed by bifunctional enzyme CysN/CysC: THITH_07335; sulfate adenylyltransferase: THITH_01400.
2. Adenylyl sulfate <=> Sulfite. AMP + Sulfite + FAD <=> Adenylyl sulfate + FADH2 (R08553, EC 1.8.99.2). Catalysed by adenylylsulfate reductase, subunit A: THITH_01415; adenylylsulfate reductase, subunit B: THITH_01410.
3. Sulfite <=> Protein-trisulfide. Protein-trisulfide + NAD+ + 3 H2O <=> Protein dithiol + Sulfite + NADH + H+ (R00861, EC 1.8.1.22). Catalysed by dissimilatory sulfite reductase alpha subunit: THITH_11980; dissimilatory sulfite reductase beta subunit: THITH_11985; dissimilatory sulfite reductase flavoprotein subunit: THITH_12020.
4. Protein-trisulfide <=> Hydrogen sulfide. Hydrogen sulfide + Protein dithiol + 2 p-Benzoquinone <=> Protein-trisulfide + 2 Hydroquinone (R13227, EC 1.8.5.10). Catalysed by [DsrC]-trisulfide reductase subunit M: THITH_12010; [DsrC]-trisulfide reductase subunit K: THITH_12015; [DsrC]-trisulfide reductase subunit J: THITH_12025; [DsrC]-trisulfide reductase subunit O: THITH_12030; [DsrC]-trisulfide reductase subunit P: THITH_12035.

[Reaction sequence 39]
1. D-Glucose 1-phosphate <=> dTDP-glucose. dTTP + D-Glucose 1-phosphate <=> Diphosphate + dTDP-glucose (R02328, EC 2.7.7.24). Catalysed by glucose-1-phosphate thymidylyltransferase: THITH_10220.
2. dTDP-glucose <=> dTDP-4-oxo-6-deoxy-D-glucose. dTDP-glucose <=> dTDP-4-oxo-6-deoxy-D-glucose + H2O (R06513, EC 4.2.1.46). Catalysed by dTDP-glucose 4,6-dehydratase: THITH_10215.
3. dTDP-4-oxo-6-deoxy-D-glucose <=> dTDP-4-dehydro-beta-L-rhamnose (R06514, EC 5.1.3.13). Catalysed by dTDP-4-dehydrorhamnose 3,5-epimerase: THITH_10225.
4. dTDP-4-dehydro-beta-L-rhamnose <=> dTDP-L-rhamnose. dTDP-L-rhamnose + NADP+ <=> dTDP-4-dehydro-beta-L-rhamnose + NADPH + H+ (R02777, EC 1.1.1.133). Catalysed by dTDP-4-dehydrorhamnose reductase: THITH_10230.

[Reaction sequence 40]
1. Octanoyl-[acp] <=> [Lipoyl-carrier protein E2]-N6-octanoyl-L-lysine. Octanoyl-[acp] + Lipoyl-carrier protein E2 <=> [Lipoyl-carrier protein E2]-N6-octanoyl-L-lysine + Acyl-carrier protein (R12427, EC 2.3.1.181). Catalysed by lipoyl(octanoyl) transferase: THITH_06340.
2. [Lipoyl-carrier protein E2]-N6-octanoyl-L-lysine <=> Enzyme N6-(dihydrolipoyl)lysine. [Lipoyl-carrier protein E2]-N6-octanoyl-L-lysine + [Fe-S] cluster scaffold protein carrying a [4Fe-4S]2+ cluster + 2 S-Adenosyl-L-methionine + 2 Reduced [2Fe-2S] ferredoxin + 8 H+ <=> Enzyme N6-(dihydrolipoyl)lysine + [Fe-S] cluster scaffold protein + 2 Hydrogen sulfide + 4 Fe2+ + 2 L-Methionine + 2 5'-Deoxyadenosine + 2 Oxidized [2Fe-2S] ferredoxin (R12423, EC 2.8.1.8). Catalysed by lipoyl synthase: THITH_06345.
3. From the substrate of step 1: Octanoyl-[acp] <=> [Glycine cleavage system H]-N6-octanoyl-L-lysine. Octanoyl-[acp] + Glycine cleavage system H <=> [Glycine cleavage system H]-N6-octanoyl-L-lysine + Acyl-carrier protein (R12428, EC 2.3.1.181). Catalysed by lipoyl(octanoyl) transferase: THITH_06340.
4. [Glycine cleavage system H]-N6-octanoyl-L-lysine <=> Dihydrolipoylprotein. [Glycine cleavage system H]-N6-octanoyl-L-lysine + [Fe-S] cluster scaffold protein carrying a [4Fe-4S]2+ cluster + 2 S-Adenosyl-L-methionine + 2 Reduced [2Fe-2S] ferredoxin + 8 H+ <=> Dihydrolipoylprotein + [Fe-S] cluster scaffold protein + 2 Hydrogen sulfide + 4 Fe2+ + 2 L-Methionine + 2 5'-Deoxyadenosine + 2 Oxidized [2Fe-2S] ferredoxin (R12424, EC 2.8.1.8). Catalysed by lipoyl synthase: THITH_06345.

[Reaction sequence 41]
1. 1,6-Anhydro-N-acetyl-beta-muramate <=> N-Acetylmuramic acid 6-phosphate. ATP + 1,6-Anhydro-N-acetyl-beta-muramate + H2O <=> ADP + N-Acetylmuramic acid 6-phosphate (R12755, EC 2.7.1.170). Catalysed by anhydro-N-acetylmuramic acid kinase: THITH_02550.
2. N-Acetylmuramic acid 6-phosphate <=> N-Acetylmuramate. N-Acetylmuramic acid 6-phosphate + H2O <=> N-Acetylmuramate + Orthophosphate (R11785, EC 3.1.3.105). Catalysed by N-acetyl-D-muramate 6-phosphate phosphatase: THITH_09095.
3. N-Acetylmuramate <=> N-Acetylmuramic acid alpha-1-phosphate. N-Acetylmuramate + ATP <=> N-Acetylmuramic acid alpha-1-phosphate + ADP (R11024, EC 2.7.1.221). Catalysed by N-acetylmuramate 1-kinase: THITH_15755.
4. N-Acetylmuramic acid alpha-1-phosphate <=> UDP-N-acetylmuramate. N-Acetylmuramic acid alpha-1-phosphate + UTP <=> UDP-N-acetylmuramate + Diphosphate (R11025, EC 2.7.7.99). Catalysed by N-acetyl-alpha-D-muramate 1-phosphate uridylyltransferase: THITH_15760.

[Reaction sequence 42]
1. L-Glutamate <=> L-Glutamyl 5-phosphate. ATP + L-Glutamate <=> ADP + L-Glutamyl 5-phosphate (R00239, EC 2.7.2.11). Catalysed by glutamate 5-kinase: THITH_00930.
2. L-Glutamyl 5-phosphate <=> L-Glutamate 5-semialdehyde. L-Glutamate 5-semialdehyde + Orthophosphate + NADP+ <=> L-Glutamyl 5-phosphate + NADPH + H+ (R03313, EC 1.2.1.41). Catalysed by glutamate-5-semialdehyde dehydrogenase: proA (THITH_14045).
3. L-Glutamate 5-semialdehyde <=> (S)-1-Pyrroline-5-carboxylate. L-Glutamate 5-semialdehyde <=> (S)-1-Pyrroline-5-carboxylate + H2O (R03314). Non-enzymatic.
4. (S)-1-Pyrroline-5-carboxylate <=> L-Proline. L-Proline + NADP+ <=> (S)-1-Pyrroline-5-carboxylate + NADPH + H+ (R01251, EC 1.5.1.2). Catalysed by pyrroline-5-carboxylate reductase: THITH_16050.

[Reaction sequence 43]
1. alpha-D-Glucose <=> alpha-D-Glucose 6-phosphate. Reaction R01786 (THITH_06275), as in step 1 of reaction sequence 7.
2. alpha-D-Glucose 6-phosphate <=> D-Glucose 1-phosphate. D-Glucose 1-phosphate <=> alpha-D-Glucose 6-phosphate (R00959, EC 5.4.2.2). Catalysed by phosphoglucomutase: THITH_09415; phosphomannomutase / phosphoglucomutase: THITH_00420.
3. D-Glucose 1-phosphate <=> UDP-glucose. UTP + D-Glucose 1-phosphate <=> Diphosphate + UDP-glucose (R00289, EC 2.7.7.9). Catalysed by UTP--glucose-1-phosphate uridylyltransferase: THITH_07995.

[Reaction sequence 44]
1. Nitrate <=> Nitrite. Nitrite + Acceptor + H2O <=> Nitrate + Reduced acceptor (R00798, EC 1.7.99.-). Catalysed by nitrate reductase / nitrite oxidoreductase, alpha subunit: narZ (THITH_08195); nitrate reductase / nitrite oxidoreductase, beta subunit: narH (THITH_08200); assimilatory nitrate reductase catalytic subunit: THITH_05410; nitrate reductase gamma subunit: narI (THITH_08210); nitrate reductase (cytochrome): THITH_07515; nitrate reductase (cytochrome), electron transfer subunit: THITH_07500.
2. Nitrite <=> Ammonia. Ammonia + 3 NAD+ + 2 H2O <=> Nitrite + 3 NADH + 3 H+ (R00787, EC 1.7.1.4). Catalysed by nitrite reductase [NAD(P)H] small subunit: THITH_05405; nitrite reductase [NAD(P)H] large subunit: THITH_05400. Alternatively: Ammonia + 3 NADP+ + 2 H2O <=> Nitrite + 3 NADPH + 3 H+ (R00789, EC 1.7.1.4). Catalysed by nitrite reductase [NAD(P)H] small subunit: THITH_05405; nitrite reductase [NAD(P)H] large subunit: THITH_05400.

[Reaction sequence 45]
1. Pyruvate + Thiamin diphosphate => 2-(alpha-Hydroxyethyl)thiamine diphosphate. Pyruvate + Thiamin diphosphate <=> 2-(alpha-Hydroxyethyl)thiamine diphosphate + CO2 (R00014, EC 1.2.4.1, 2.2.1.6). Catalysed by pyruvate dehydrogenase E1 component: aceE (THITH_14750); acetolactate synthase I/II/III large subunit: THITH_03625; acetolactate synthase I/III small subunit: THITH_03630.
2. 2-(alpha-Hydroxyethyl)thiamine diphosphate + Enzyme N6-(lipoyl)lysine <=> [Dihydrolipoyllysine-residue acetyltransferase] S-acetyldihydrolipoyllysine + Thiamin diphosphate (R03270, EC 1.2.4.1). Catalysed by pyruvate dehydrogenase E1 component: aceE.
3. [Dihydrolipoyllysine-residue acetyltransferase] S-acetyldihydrolipoyllysine => Acetyl-CoA + Enzyme N6-(dihydrolipoyl)lysine. Acetyl-CoA + Enzyme N6-(dihydrolipoyl)lysine <=> CoA + [Dihydrolipoyllysine-residue acetyltransferase] S-acetyldihydrolipoyllysine (R02569, EC 2.3.1.12). Catalysed by pyruvate dehydrogenase E2 component (dihydrolipoyllysine-residue acetyltransferase): THITH_14745.
Alternative to steps 1-3: Pyruvate <=> Acetyl-CoA. Pyruvate + CoA + NAD+ <=> Acetyl-CoA + CO2 + NADH + H+ (R00209, EC 1.2.1.104). Catalysed by pyruvate dehydrogenase E1 component: aceE; dihydrolipoyl dehydrogenase: THITH_14740; pyruvate dehydrogenase E2 component (dihydrolipoyllysine-residue acetyltransferase): THITH_14745. Alternatively: 2 Reduced ferredoxin + Acetyl-CoA + CO2 + 2 H+ <=> 2 Oxidized ferredoxin + Pyruvate + CoA (R01196, EC 1.2.7.1). Catalysed by pyruvate ferredoxin oxidoreductase alpha subunit: THITH_06955; pyruvate ferredoxin oxidoreductase beta subunit: THITH_06950; pyruvate ferredoxin oxidoreductase gamma subunit: THITH_06960.
4. Enzyme N6-(dihydrolipoyl)lysine <=> Enzyme N6-(lipoyl)lysine. Reaction R07618 (THITH_14740), as in step 6 of reaction sequence 2.

[Reaction sequence 46]
1. Phosphatidylethanolamine <=> Phosphatidyl-N-methylethanolamine. S-Adenosyl-L-methionine + Phosphatidylethanolamine <=> S-Adenosyl-L-homocysteine + Phosphatidyl-N-methylethanolamine (R02056, EC 2.1.1.17). Catalysed by phosphatidylethanolamine/phosphatidyl-N-methylethanolamine N-methyltransferase: THITH_12880.
2. Phosphatidyl-N-methylethanolamine <=> Phosphatidyl-N-dimethylethanolamine. S-Adenosyl-L-methionine + Phosphatidyl-N-methylethanolamine <=> S-Adenosyl-L-homocysteine + Phosphatidyl-N-dimethylethanolamine (R03424, EC 2.1.1.71). Catalysed by phosphatidylethanolamine/phosphatidyl-N-methylethanolamine N-methyltransferase: THITH_12880.
3. Phosphatidyl-N-dimethylethanolamine <=> Phosphatidylcholine. S-Adenosyl-L-methionine + Phosphatidyl-N-dimethylethanolamine <=> S-Adenosyl-L-homocysteine + Phosphatidylcholine (R01320, EC 2.1.1.71). Catalysed by phosphatidylethanolamine/phosphatidyl-N-methylethanolamine N-methyltransferase: THITH_12880.

[Reaction sequence 47]
1. Phosphatidate <=> CDP-diacylglycerol. CTP + Phosphatidate <=> Diphosphate + CDP-diacylglycerol (R01799, EC 2.7.7.41). Catalysed by phosphatidate cytidylyltransferase: THITH_10435.
2. CDP-diacylglycerol <=> Phosphatidylserine. CDP-diacylglycerol + L-Serine <=> CMP + Phosphatidylserine (R01800, EC 2.7.8.8). Catalysed by CDP-diacylglycerol---serine O-phosphatidyltransferase: THITH_03645, THITH_17375.
3. Phosphatidylserine <=> Phosphatidylethanolamine. Phosphatidylserine <=> Phosphatidylethanolamine + CO2 (R02055, EC 4.1.1.65). Catalysed by phosphatidylserine decarboxylase: THITH_03640, THITH_13090.

[Reaction sequence 48]
1. Carbamoyl phosphate + L-Ornithine <=> L-Citrulline. Carbamoyl phosphate + L-Ornithine <=> Orthophosphate + L-Citrulline (R01398, EC 2.1.3.3). Catalysed by ornithine carbamoyltransferase: THITH_09990.
2. L-Citrulline + L-Aspartate <=> N-(L-Arginino)succinate. ATP + L-Citrulline + L-Aspartate <=> AMP + Diphosphate + N-(L-Arginino)succinate (R01954, EC 6.3.4.5). Catalysed by argininosuccinate synthase: THITH_14735.
3. N-(L-Arginino)succinate <=> L-Arginine + Fumarate. N-(L-Arginino)succinate <=> Fumarate + L-Arginine (R01086, EC 4.3.2.1). Catalysed by argininosuccinate lyase: THITH_00075.

[Reaction sequence 49]
1. UDP-glucose <=> UDP-glucuronate. UDP-glucose + H2O + 2 NAD+ <=> UDP-glucuronate + 2 NADH + 2 H+ (R00286, EC 1.1.1.22). Catalysed by UDPglucose 6-dehydrogenase: THITH_00415.
2. UDP-glucuronate <=> UDP-D-xylose. UDP-glucuronate <=> UDP-D-xylose + CO2 (R01384, EC 4.1.1.35). Catalysed by UDP-glucuronate decarboxylase: THITH_00170.
3. UDP-D-xylose <=> UDP-L-arabinose. UDP-L-arabinose <=> UDP-D-xylose (R01473, EC 5.1.3.5). Catalysed by UDP-arabinose 4-epimerase: THITH_00175.

[Reaction sequence 50]
1. D-Fructose 6-phosphate <=> D-Mannose 6-phosphate. D-Mannose 6-phosphate <=> D-Fructose 6-phosphate (R00772, EC 5.3.1.8). Catalysed by mannose-1-phosphate guanylyltransferase / mannose-6-phosphate isomerase: THITH_00425.
2. D-Mannose 6-phosphate <=> D-Mannose 1-phosphate (R01818, EC 5.4.2.8). Catalysed by phosphomannomutase / phosphoglucomutase: THITH_00420.
3. D-Mannose 1-phosphate <=> GDP-mannose. GTP + D-Mannose 1-phosphate <=> Diphosphate + GDP-mannose (R00885, EC 2.7.7.13). Catalysed by mannose-1-phosphate guanylyltransferase / mannose-6-phosphate isomerase: THITH_00425.

[Reaction sequence 51]
1. GDP-mannose <=> GDP-4-dehydro-6-deoxy-D-mannose. GDP-mannose <=> GDP-4-dehydro-6-deoxy-D-mannose + H2O (R00888, EC 4.2.1.47). Catalysed by GDPmannose 4,6-dehydratase: THITH_09900.
2. GDP-4-dehydro-6-deoxy-D-mannose <=> GDP-6-deoxy-D-talose. GDP-6-deoxy-D-talose + NAD+ <=> GDP-4-dehydro-6-deoxy-D-mannose + NADH + H+ (R03396, EC 1.1.1.135). Catalysed by GDP-6-deoxy-D-talose 4-dehydrogenase: THITH_09895. Alternatively: GDP-6-deoxy-D-talose + NADP+ <=> GDP-4-dehydro-6-deoxy-D-mannose + NADPH + H+ (R03398, EC 1.1.1.135). Catalysed by GDP-6-deoxy-D-talose 4-dehydrogenase: THITH_09895.

[Reaction sequence 52]
1. L-Glutamate <=> gamma-L-Glutamyl-L-cysteine. ATP + L-Glutamate + L-Cysteine <=> ADP + Orthophosphate + gamma-L-Glutamyl-L-cysteine (R00894, EC 6.3.2.2). Catalysed by glutamate---cysteine ligase: THITH_16135.
2. gamma-L-Glutamyl-L-cysteine <=> Glutathione. ATP + gamma-L-Glutamyl-L-cysteine + Glycine <=> ADP + Orthophosphate + Glutathione (R00497, EC 6.3.2.3). Catalysed by glutathione synthase: THITH_15980.

[Reaction sequence 53]
1. Acetyl-CoA <=> Acetyl phosphate. Acetyl-CoA + Orthophosphate <=> CoA + Acetyl phosphate (R00230, EC 2.3.1.8). Catalysed by phosphate acetyltransferase: THITH_07745.
2. Acetyl phosphate <=> Acetate. ATP + Acetate <=> ADP + Acetyl phosphate (R00315, EC 2.7.2.1). Catalysed by acetate kinase: THITH_07740.

[Reaction sequence 54]
1. L-Proline <=> (S)-1-Pyrroline-5-carboxylate. L-Proline + Quinone <=> (S)-1-Pyrroline-5-carboxylate + Hydroquinone (R01253, EC 1.5.5.2). Catalysed by RHH-type transcriptional regulator, proline utilization regulon repressor / proline dehydrogenase / delta 1-pyrroline-5-carboxylate dehydrogenase: THITH_07475.
2. (S)-1-Pyrroline-5-carboxylate <=> L-Glutamate 5-semialdehyde. L-Glutamate 5-semialdehyde <=> (S)-1-Pyrroline-5-carboxylate + H2O (R03314). Non-enzymatic.
3. L-Glutamate 5-semialdehyde <=> L-Glutamate. L-Glutamate 5-semialdehyde + NADP+ + H2O <=> L-Glutamate + NADPH + H+ (R13148, EC 1.2.1.88). Catalysed by RHH-type transcriptional regulator, proline utilization regulon repressor / proline dehydrogenase / delta 1-pyrroline-5-carboxylate dehydrogenase: THITH_07475.

[Reaction sequence 55 (genes listed for only part of it)]
1. Palmitoyl-CoA <=> trans-Hexadec-2-enoyl-CoA. Palmitoyl-CoA + FAD <=> trans-Hexadec-2-enoyl-CoA + FADH2 (R01279, EC 1.3.99.-). Catalysed by acyl-CoA dehydrogenase: THITH_07020.
2. trans-Hexadec-2-enoyl-CoA <=> (S)-3-Hydroxyhexadecanoyl-CoA. (S)-3-Hydroxyhexadecanoyl-CoA <=> trans-Hexadec-2-enoyl-CoA + H2O (R04738, EC 4.2.1.17). Catalysed by 3-hydroxyacyl-CoA dehydrogenase / enoyl-CoA hydratase / 3-hydroxybutyryl-CoA epimerase: THITH_07010.
3. (S)-3-Hydroxyhexadecanoyl-CoA <=> 3-Oxopalmitoyl-CoA. (S)-3-Hydroxyhexadecanoyl-CoA + NAD+ <=> 3-Oxopalmitoyl-CoA + NADH + H+ (R04737, EC 1.1.1.35). Catalysed by 3-hydroxyacyl-CoA dehydrogenase / enoyl-CoA hydratase / 3-hydroxybutyryl-CoA epimerase: THITH_07010.
4. 3-Oxopalmitoyl-CoA <=> Tetradecanoyl-CoA + Acetyl-CoA. Reaction R03991. No gene is listed for this step.
5. Tetradecanoyl-CoA <=> trans-Tetradec-2-enoyl-CoA. Tetradecanoyl-CoA + FAD <=> trans-Tetradec-2-enoyl-CoA + FADH2 (R03990, EC 1.3.99.-). Catalysed by acyl-CoA dehydrogenase: THITH_07020.
6. trans-Tetradec-2-enoyl-CoA <=> (S)-3-Hydroxytetradecanoyl-CoA. (S)-3-Hydroxytetradecanoyl-CoA <=> trans-Tetradec-2-enoyl-CoA + H2O (R04740, EC 4.2.1.17). Catalysed by 3-hydroxyacyl-CoA dehydrogenase / enoyl-CoA hydratase / 3-hydroxybutyryl-CoA epimerase: THITH_07010.
7. (S)-3-Hydroxytetradecanoyl-CoA <=> 3-Oxotetradecanoyl-CoA. (S)-3-Hydroxytetradecanoyl-CoA + NAD+ <=> 3-Oxotetradecanoyl-CoA + NADH (R04739, EC 1.1.1.35). Catalysed by 3-hydroxyacyl-CoA dehydrogenase / enoyl-CoA hydratase / 3-hydroxybutyryl-CoA epimerase: THITH_07010.
8. 3-Oxotetradecanoyl-CoA <=> Lauroyl-CoA + Acetyl-CoA. Reaction R03858. No gene is listed for this step.
9. Lauroyl-CoA <=> 2-trans-Dodecenoyl-CoA. Lauroyl-CoA + FAD <=> 2-trans-Dodecenoyl-CoA + FADH2 (R03857, EC 1.3.99.-). Catalysed by acyl-CoA dehydrogenase: THITH_07020.
10. 2-trans-Dodecenoyl-CoA <=> (S)-3-Hydroxydodecanoyl-CoA. (S)-3-Hydroxydodecanoyl-CoA <=> 2-trans-Dodecenoyl-CoA + H2O (R04170, EC 4.2.1.17). Catalysed by 3-hydroxyacyl-CoA dehydrogenase / enoyl-CoA hydratase / 3-hydroxybutyryl-CoA epimerase: THITH_07010.
11. (S)-3-Hydroxydodecanoyl-CoA <=> 3-Oxododecanoyl-CoA. (S)-3-Hydroxydodecanoyl-CoA + NAD+ <=> 3-Oxododecanoyl-CoA + NADH + H+ (R04741, EC 1.1.1.35). Catalysed by 3-hydroxyacyl-CoA dehydrogenase / enoyl-CoA hydratase / 3-hydroxybutyryl-CoA epimerase: THITH_07010.
12. 3-Oxododecanoyl-CoA <=> Decanoyl-CoA + Acetyl-CoA. Reaction R04742. No gene is listed for this step.
13. Decanoyl-CoA <=> trans-Dec-2-enoyl-CoA. Decanoyl-CoA + FAD <=> trans-Dec-2-enoyl-CoA + FADH2 (R04754, EC 1.3.99.-). Catalysed by acyl-CoA dehydrogenase: THITH_07020.
14. trans-Dec-2-enoyl-CoA <=> (S)-Hydroxydecanoyl-CoA. (S)-Hydroxydecanoyl-CoA <=> trans-Dec-2-enoyl-CoA + H2O (R04744, EC 4.2.1.17). Catalysed by 3-hydroxyacyl-CoA dehydrogenase / enoyl-CoA hydratase / 3-hydroxybutyryl-CoA epimerase: THITH_07010.
15. (S)-Hydroxydecanoyl-CoA <=> 3-Oxodecanoyl-CoA. Reaction R04743. No gene is listed for this step.
16. 3-Oxodecanoyl-CoA <=> Octanoyl-CoA + Acetyl-CoA. Reaction R03778. No gene is listed for this step.
17. Octanoyl-CoA <=> trans-Oct-2-enoyl-CoA. Octanoyl-CoA + FAD <=> trans-Oct-2-enoyl-CoA + FADH2 (R03777, EC 1.3.99.-). Catalysed by acyl-CoA dehydrogenase: THITH_07020.
18. trans-Oct-2-enoyl-CoA <=> (S)-3-Hydroxyoctanoyl-CoA. (S)-3-Hydroxyoctanoyl-CoA <=> trans-Oct-2-enoyl-CoA + H2O (R04746, EC 4.2.1.17). Catalysed by 3-hydroxyacyl-CoA dehydrogenase / enoyl-CoA hydratase / 3-hydroxybutyryl-CoA epimerase: THITH_07010.
19. (S)-3-Hydroxyoctanoyl-CoA <=> 3-Oxooctanoyl-CoA. (S)-3-Hydroxyoctanoyl-CoA + NAD+ <=> 3-Oxooctanoyl-CoA + NADH + H+ (R04745, EC 1.1.1.35). Catalysed by 3-hydroxyacyl-CoA dehydrogenase / enoyl-CoA hydratase / 3-hydroxybutyryl-CoA epimerase: THITH_07010.
20. 3-Oxooctanoyl-CoA <=> Hexanoyl-CoA + Acetyl-CoA. Reaction R04747. No gene is listed for this step.

This pathway is Metabolic pathways - Thioalkalivibrio paradoxus.
KEGG pathway tti01100
